# Cardiolipin Biosynthesis CL(20:5(5Z,8Z,11Z,14Z,17Z)/20:3(11Z,14Z,17Z)/18:4(6Z,9Z,12Z,15Z)/18:2(9Z,12Z)) (SMP0249046)

Organism: Homo sapiens
Category: Metabolite Pathway / Metabolic

## Summary
Cardiolipin (CL) is an important component of the inner mitochondrial membrane where it constitutes about 20% of the total lipid composition. It is essential for the optimal function of numerous enzymes that are involved in mitochondrial energy metabolism (Wikipedia). Cardiolipin biosynthesis occurs mainly in the mitochondria, but there also exists an alternative synthesis route for CDP-diacylglycerol that takes place in the endoplasmic reticulum. This second route may supplement this pathway. All membrane-localized enzymes are coloured dark green in the image. First, dihydroxyacetone phosphate (or glycerone phosphate) from glycolysis is used by the cytosolic enzyme glycerol-3-phosphate dehydrogenase [NAD(+)] to synthesize sn-glycerol 3-phosphate. Second, the mitochondrial outer membrane enzyme glycerol-3-phosphate acyltransferase esterifies an acyl-group to the sn-1 position of sn-glycerol 3-phosphate to form 1-acyl-sn-glycerol 3-phosphate (lysophosphatidic acid or LPA). Third, the enzyme 1-acyl-sn-glycerol-3-phosphate acyltransferase converts LPA into phosphatidic acid (PA or 1,2-diacyl-sn-glycerol 3-phosphate) by esterifying an acyl-group to the sn-2 position of the glycerol backbone. PA is then transferred to the inner mitochondrial membrane to continue cardiolipin synthesis. Fourth, magnesium-dependent phosphatidate cytidylyltransferase catalyzes the conversion of PA into CDP-diacylglycerol. Fifth, CDP-diacylglycerol--glycerol-3-phosphate 3-phosphatidyltransferase synthesizes phosphatidylglycerophosphate (PGP). Sixth, phosphatidylglycerophosphatase and protein-tyrosine phosphatase dephosphorylates PGP to form phosphatidylglycerol (PG). Last, cardiolipin synthase catalyzes the synthesis of cardiolipin by transferring a phosphatidyl group from a second CDP-diacylglycerol to PG. It requires a divalent metal cation cofactor.

## Proteins
Glycerol-3-phosphate dehydrogenase [NAD(+)], cytoplasmic (GPD1, P21695); 1-Acyl-sn-glycerol-3-phosphate acyltransferase epsilon (AGPAT5, Q9NUQ2); Phosphatidate cytidylyltransferase 2 (CDS2, O95674); CDP-diacylglycerol--glycerol-3-phosphate 3-phosphatidyltransferase, mitochondrial (PGS1, Q32NB8); Phosphatidylglycerophosphatase and protein-tyrosine phosphatase 1 (PTPMT1, Q8WUK0); Cardiolipin synthase (CRLS1, Q9UJA2); Glycerol-3-phosphate acyltransferase

## Genes in the diagram
GPAM

## Metabolites
Coenzyme A; Cytidine monophosphate; Cytidine triphosphate; Dihydroxyacetone phosphate; Eicosapentaenoyl-CoA; Eicosatrienoyl-CoA; Glycerol 3-phosphate; Hydrogen Ion; LysoPA(20:5(5Z,8Z,11Z,14Z,17Z)/0:0); NAD; NADH; PG(16:0/16:0); Phosphate; Pyrophosphate; Water

## Reactions among these elements
1. Dihydroxyacetone phosphate + NADH => Glycerol 3-phosphate + NAD; catalysed by Glycerol-3-phosphate dehydrogenase [NAD(+)], cytoplasmic (GPD1)
2. Eicosapentaenoyl-CoA + Glycerol 3-phosphate => Coenzyme A + LysoPA(20:5(5Z,8Z,11Z,14Z,17Z)/0:0); catalysed by Glycerol-3-phosphate acyltransferase (GPAM)

## References
PMID 16678169, PMID 21173190, PMID 22409430, PMID 16460752, PMID 24549054, PMID 7772607, PMID 14702039, PMID 17974005